AGORA2 Escherichia coli 174750: Vitamin A metabolism
Organism: Escherichia coli 174750
6 reactions and 12 genes.

1. Retinol Dehydrogenase (All-Trans), EC 1.1.1.1, 1.1.1.105
   NAD+ + All-trans-Retinol ⇌ H+ + NADH + All-trans-Retinal  (cytosol)
   Genes: WP_000855625.1 or EC174750_RS20470 or EC174750_RS00805 or WP_001058802.1 or EC174750_RS29495 or EC174750_RS16175 or EC174750_RS15145 or EC174750_RS04110

2. Retinal Dehydrogenase, EC 1.2.1.36
   H2O + NAD+ + All-trans-Retinal → 2 H+ + NADH + all-trans-retinoate  (cytosol)
   Genes: EC174750_RS15570

3. Retinol Isomerase (11-Cis), EC 5.2.1.7
   All-trans-Retinol ⇌ 11-cis-retinol  (cytosol)
   Genes: WP_001216325.1

4. Long-Chain-Alcohol O-Fatty-Acyltransferase, EC 2.3.1.75, 2.3.1.76, 2.3.1.135
   Palmitoyl-CoA (n-C16:0CoA) + 11-cis-retinol ⇌ 11-Cis-Retinyl-Palmitate + CoA  (cytosol)
   Genes: EC174750_RS11040 or WP_000086722.1

5. Acyl-CoA:retinol O-acyltransferase
   Acyl coenzyme A + All-trans-Retinol ⇌ Retinyl Ester + CoA + H+  (cytosol)
   Genes: EC174750_RS11040 or WP_000086722.1

6. retinal:NAD+ oxidoreductase
   9-cis-Retinal + H2O + NAD+ ⇌ 9-cis-retinoate + 2 H+ + NADH  (cytosol)
   Genes: EC174750_RS15570

Genes: EC174750_RS11040, WP_000086722.1, EC174750_RS15570, WP_000855625.1, EC174750_RS20470, EC174750_RS00805, WP_001058802.1, EC174750_RS29495, EC174750_RS16175, EC174750_RS15145, EC174750_RS04110, WP_001216325.1